Flavonoid, isoflavonoid, and polyphenol metabolism in Staphylococcus epidermidis NIHLM049
Subsystem of AGORA2 Staphylococcus epidermidis NIHLM049, a genome-scale metabolic model of Staphylococcus epidermidis NIHLM049, version 2.01. It holds 17 reactions and 18 genes.

1. S-Adenosyl-L-methionine:zymosterol C-methyltransferase
   S-Adenosyl-L-methionine + zymosterol <-> S-Adenosyl-L-homocysteine + Fecosterol + H+  (cytosol)
   Genes: EQW00_RS07065 [WP_000282655.1] or HMPREF9987_RS04920

2. S-Adenosyl-L-methionine: Cycloartenol Methyltransferase
   S-Adenosyl-L-methionine + Cycloartenol <-> 24-Methylenecycloartanol + S-Adenosyl-L-homocysteine + H+  (cytosol)
   Genes: HMPREF9987_RS04920 or EQW00_RS07065 [WP_000282655.1]

3. S-adenosyl-L-methionine:16-methoxy-2,3-dihydro-3-hydroxytabersonine N-methyltransferase
   16-Methoxy-2,3-dihydro-3-hydroxytabersonine + S-Adenosyl-L-methionine <-> S-Adenosyl-L-homocysteine + Deacetoxyvindoline + H+  (cytosol)
   Genes: HMPREF9987_RS01310 or panB [WP_001830671.1]

4. Deoxylimonate A-ring-lactonohydrolase
   Deoxylimonate + H2O <-> Deoxylimononic acid D-ring-lactone + H+  (cytosol)
   Genes: HMPREF9987_RS00155 or HMPREF9987_RS05565 or WP_000558975.1 or WP_002484455.1 or HMPREF9987_RS03425 or EQW00_RS07735 [WP_002456557.1]

5. Gamma-Coniceine reductase
   gamma-Coniceine + NADPH <-> Coniine + NADP+  (cytosol)
   Genes: WP_002438089.1

6. hydroxycinnamoyl-CoA:anthocyanidin 3,5-diglucoside 5-O-glucoside-6-O-hydroxycinnamoyltransferase
   Caffeoyl-CoA + Pelargonidin 3,5-di-beta-D-glucoside <-> CoA + H+ + Pelargonidin 3-glucoside 5-caffeoylglucoside  (cytosol)
   Genes: HMPREF9987_RS09405

7. hydroxycinnamoyl-CoA:anthocyanidin 3,5-diglucoside 5-O-glucoside-6-O-hydroxycinnamoyltransferase
   Caffeoyl-CoA + Delphinidin 3,5-diglucoside <-> CoA + Delphinidin 3-glucoside 5-caffoyl-glucoside + H+  (cytosol)
   Genes: HMPREF9987_RS09405

8. hydroxycinnamoyl-CoA:anthocyanidin 3,5-diglucoside 5-O-glucoside-6-O-hydroxycinnamoyltransferase
   4-coumaroyl-CoA(4-) + Pelargonidin 3,5-di-beta-D-glucoside <-> Pelargonidin 3-O-beta-D-glucoside 5-O-(6-coumaroyl-beta-D-glucoside) + CoA  (cytosol)
   Genes: HMPREF9987_RS09405

9. hydroxycinnamoyl-CoA:anthocyanidin 3,5-diglucoside 5-O-glucoside-6-O-hydroxycinnamoyltransferase
   4-coumaroyl-CoA(4-) + Delphinidin 3,5-diglucoside <-> Delphinidin 3-O-beta-D-glucoside 5-O-(6-coumaroyl-beta-D-glucoside) + CoA  (cytosol)
   Genes: HMPREF9987_RS09405

10. hydroxycinnamoyl-CoA:anthocyanidin 3,5-diglucoside 5-O-glucoside-6-O-hydroxycinnamoyltransferase
   Caffeoyl-CoA + Cyanin <-> Cyanidin 3-glucoside 5-caffeoylglucoside + CoA + H+  (cytosol)
   Genes: HMPREF9987_RS09405

11. hydroxycinnamoyl-CoA:anthocyanidin 3,5-diglucoside 5-O-glucoside-6-O-hydroxycinnamoyltransferase
   4-coumaroyl-CoA(4-) + Cyanin <-> Cyanidin 3-O-beta-D-glucoside 5-O-(6-coumaroyl-beta-D-glucoside) + CoA  (cytosol)
   Genes: HMPREF9987_RS09405

12. 4-Methylumbelliferyl-acetate acylhydrolase
   4-Methylumbelliferyl acetate + H2O <-> Acetate + H+ + Hymecromone  (cytosol)
   Genes: EQW00_RS09080 [WP_001832657.1]

13. (R)-mandelate:NAD+ 2-oxidoreductase
   NAD+ + (R)-Mandelate <-> Benzoylformate + H+ + NADH  (cytosol)
   Genes: HMPREF9987_RS05130 or EQW00_RS07295 [WP_001831123.1]

14. (R)-(+)-Citronellal:NAD+ Oxidoreductase
   H2O + NAD+ + (R)-(+)-Citronellal <-> Citronellate + 2 H+ + NADH  (cytosol)
   Genes: EQW00_RS07295 [WP_001831123.1] or HMPREF9987_RS05130

15. (S)-(-)-Citronellal:NAD+ Oxidoreductase
   H2O + NAD+ + (S)-3,7-Dimethyloct-6-enal <-> Citronellate + 2 H+ + NADH  (cytosol)
   Genes: HMPREF9987_RS05130 or EQW00_RS07295 [WP_001831123.1]

16. violaxanthin-neoxanthin isomerase (epoxide-opening)
   Violaxanthin <-> Neoxanthin  (cytosol)
   Genes: WP_002497461.1 or EQW00_RS09690 [WP_001829615.1] or HMPREF9987_RS01970

17. violaxanthin-neoxanthin isomerase (epoxide-opening)
   9-cis-Neoxanthin <-> 9-cis-Violaxanthin  (cytosol)
   Genes: EQW00_RS09690 [WP_001829615.1] or HMPREF9987_RS01970 or WP_002497461.1